molybdenum cofactor biosynthesis in Eggerthella lenta
Subsystem of 84112.0 (lanl/friendlyNets), a genome-scale metabolic model of Eggerthella lenta. It holds 6 reactions and 6 genes.
The model file names no subsystems; reactions are grouped by the subsystem or pathway that their identifiers have in BiGG, VMH, KEGG or MetaCyc, so a group may be only a fragment of its pathway.

- A(H2) + S-Adenosyl-L-methionine + GTP <-> 5'-Deoxyadenosine + an oxidized electron carrier + (8S)-3',8-cyclo-7,8-dihydroguanosine 5'-triphosphate + L-Methionine + H+ in the cytosol. rxn45425_c0 (EC 4.1.99.22), encoded by BDF40783.1.
- H2O + (8S)-3',8-cyclo-7,8-dihydroguanosine 5'-triphosphate <-> PPi + 8-amino-2,12,12-trihydroxy-4,4a,5a,6,9,10,11,11a,12,12a-decahydro-[1,3,2]dioxaphosphinino[4',5':5,6]pyrano[3,2-g]pteridine 2-oxide in the cytosol. rxn45996_c0 (EC 4.6.1.17), encoded by BDF40784.1.
- 8-amino-2,12,12-trihydroxy-4,4a,5a,6,9,10,11,11a,12,12a-decahydro-[1,3,2]dioxaphosphinino[4',5':5,6]pyrano[3,2-g]pteridine 2-oxide + 2 Thiocarboxylated-MPT-synthases + H2O <-> Molybdopterin + 2 C-terminal Gly-Gly residue + 4 H+ in the cytosol. rxn41896_c0 (EC 2.8.1.12), encoded by BDF40252.1.
- 2 MPT-Synthases + Molybdopterin -> H2O + 8-amino-2,12,12-trihydroxy-4,4a,5a,6,9,10,11,11a,12,12a-decahydro-[1,3,2]dioxaphosphinino[4',5':5,6]pyrano[3,2-g]pteridine 2-oxide + 2 Thiocarboxylated-MPT-synthases in the cytosol. thiocarboxylated molybdopterin synthase:cyclic pyranopterin monophosphate sulfurtransferase (EC 2.8.1.12), encoded by BDF40252.1.
- ATP + Molybdopterin <-> PPi + 5'-O-{[({[(5aR,8R,9aR)-2-amino-4-oxo-6-sulfanyl-7-sulfido-3,5,5a,8,9a,10-hexahydro-4H-pyrano[3,2-g]pteridin-8-yl]methoxy}phosphinato)oxy]phosphinato}adenosine in the cytosol. ATP:molybdopterin adenylyltransferase (EC 2.7.7.75), encoded by BDF42487.1.
- Molybdate + 5'-O-{[({[(5aR,8R,9aR)-2-amino-4-oxo-6-sulfanyl-7-sulfido-3,5,5a,8,9a,10-hexahydro-4H-pyrano[3,2-g]pteridin-8-yl]methoxy}phosphinato)oxy]phosphinato}adenosine + H+ -> Mo-molybdopterin + H2O + AMP in the cytosol. adenylyl-molybdopterin:molybdate molybdate transferase (AMP-forming) (EC 2.10.1.1), encoded by BDF42488.1 or BDF41810.1.